32021.6 (emmamglass/Bacterial_Pathogens_GENRE_Database): Vitamin B6 metabolism
Organism: Campylobacter jejuni subsp. doylei
7 reactions and 5 genes.
The model file names no subsystems; reactions are grouped by the subsystem or pathway that their identifiers have in BiGG, VMH, KEGG or MetaCyc, so a group may be only a fragment of its pathway.
Identifiers like cjd:JJD26997_1632 are KEGG genes, often of other species, which seem to stand in for this genome's matching genes.

1. O-Phospho-4-hydroxy-L-threonine:2-oxoglutarate aminotransferase (rxn03445_c), EC 2.6.1.52
   4-(Phosphonooxy)-threonine + 2-Oxoglutarate ⇌ 2-Oxo-3-hydroxy-4-phosphobutanoate + L-Glutamate  (cytosol)
   Genes: cjd:JJD26997_1632

2. NAD-dependent threonine 4-phosphate dehydrogenase (rxn03951_c), EC 1.1.1.262
   NAD + 4-(Phosphonooxy)-threonine ⇌ 2-Amino-3-oxo-4-phosphonooxybutyrate + NADH + H+  (cytosol)
   Genes: rhj:HZY79_12550 or cjd:JJD26997_0486

3. rxn05116 (rxn05116_c)
   H+ + 2-Amino-3-oxo-4-phosphonooxybutyrate → 3-Amino-2-oxopropyl phosphate + CO2  (cytosol)
   Genes: rhj:HZY79_12550 or cjd:JJD26997_0486

4. pyridoxine 5'-phosphate synthase (rxn04070_c), EC 2.6.99.2
   3-Amino-2-oxopropyl phosphate + 1-deoxy-D-xylulose5-phosphate → Pyridoxine phosphate + 2 H2O + Phosphate + H+  (cytosol)
   Genes: cjd:JJD26997_0487

5. O-Phospho-4-hydroxy-L-threonine phospho-lyase (adding water) (rxn03446_c), EC 4.2.3.1
   H2O + 4-(Phosphonooxy)-threonine → 4-Hydroxy-L-threonine + Phosphate  (cytosol)
   Genes: cjd:JJD26997_1198

6. Pyridoxine:NADP+ 4-oxidoreductase (rxn01249_c), EC 1.1.1.65
   Pyridoxol + NADP ⇌ Pyridoxal + NADPH + H+  (cytosol)

7. ATP:pyridoxal 5'-phosphotransferase (rxn00124_c), EC 2.7.1.35
   ATP + Pyridoxal ⇌ Pyridoxal phosphate + ADP + H+  (cytosol)

Genes: cjd:JJD26997_1632, rhj:HZY79_12550, cjd:JJD26997_0486, cjd:JJD26997_0487, cjd:JJD26997_1198